Glyoxylate and dicarboxylate metabolism in Borrelia hermsii DAH
Subsystem of 314723.4 (emmamglass/PATHGENN), a genome-scale metabolic model of Borrelia hermsii DAH. It holds 3 reactions and 2 genes.
The model file names no subsystems; reactions are grouped by the subsystem or pathway that their identifiers have in BiGG, VMH, KEGG or MetaCyc, so a group may be only a fragment of its pathway.
The model names genes by KEGG entries, such as tpi:TREPR_1028. These are probably homologs, not this organism's own genes.

reaction | equation | compartment | EC | gene rule | PMID
Phosphoglycolate Phosphatase, Glyoxysomal | 2-Phosphoglycolate + H2O => Glycolate + Phosphate | cytosol | 3.1.3.18 | tpi:TREPR_1028 or bhr:BH0676 | -
Glycolate:(acceptor) 2-oxidoreductase | Glycolate + A <=> Glyoxalate + AH2 | cytosol | 1.1.99.14 | - | -
Aminomethyltransferase | NAD + Glycine + Tetrahydrofolate <=> NADH + CO2 + NH3 + 5-10-Methylenetetrahydrofolate | cytosol | 1.4.4.2, 1.8.1.4, 2.1.2.10 | - | -